2775506928_genes (wtscott31/megasphaera-mjr8396c-gem): reductive TCA cycle II
Organism: an organism or community that the file does not name
13 reactions and 7 genes.

reaction | equation | compartment | EC | gene rule | PMID
rxn00248_c0: (S)-malate:NAD+ oxidoreductase | NAD + L-Malate <=> H+ + NADH + Oxaloacetate | cytosol | 1.1.1.37 | - | -
rxn00285_c0: Succinate:CoA ligase (ADP-forming) | ATP + CoA + Succinate <=> Phosphate + ADP + Succinyl-CoA | cytosol | 6.2.1.5 | - | -
rxn00799_c0: (S)-malate hydro-lyase (fumarate-forming) | L-Malate <=> H2O + Fumarate | cytosol | 4.2.1.2 | 2776383191 | -
rxn00973_c0: citrate hydroxymutase | Citrate <=> Isocitrate | cytosol | 4.2.1.3 | 2776381977 | -
rxn01388_c0: isocitrate hydro-lyase (cis-aconitate-forming) | Isocitrate <=> H2O + cis-Aconitate | cytosol | 4.2.1.3 | 2776381977 | -
rxn00974_c0: citrate hydro-lyase (cis-aconitate-forming) | Citrate <=> H2O + cis-Aconitate | cytosol | 4.2.1.3 | 2776381977 | -
rxn15280_c0: isocitrate hydro-lyase (cis-aconitate-forming) | D-threo-Isocitric acid <=> H2O + cis-Aconitate | cytosol | 4.2.1.3 | 2776381977 | -
rxn15281_c0: isocitrate hydro-lyase (cis-aconitate-forming) | D-erythro-Isocitric acid <=> H2O + cis-Aconitate | cytosol | 4.2.1.3 | 2776381977 | -
rxn01731_c0: Itaconate:CoA ligase (ADP-forming) | H+ + ATP + CoA + Itaconate <=> Phosphate + ADP + Itaconyl-CoA | cytosol | 6.2.1.5 | - | -
rxn05938_c0: pyruvate ferredoxin oxidoreductase | H+ + CO2 + Acetyl-CoA + 2 Reducedferredoxin <=> Pyruvate + CoA + 2 Oxidizedferredoxin | cytosol | 1.2.7.1 | HMPREF3201_00281 or HMPREF3201_00545 or HMPREF3201_01026 or HMPREF3201_02392 | -
rxn11735_c0: rxn11735 | ATP + 2-Oxoglutarate + H2CO3 => Phosphate + H+ + ADP + Oxalosuccinate | cytosol | 6.4.1.7 | 2776382307 | -
rxn15171_c0: citrate hydroxymutase | Citrate <=> D-threo-Isocitric acid | cytosol | 4.2.1.3 | 2776381977 | -
rxn15172_c0: citrate hydroxymutase | Citrate <=> D-erythro-Isocitric acid | cytosol | 4.2.1.3 | 2776381977 | -